A KEGG organism pathway
Organism: Variovorax sp. PAMC28562 (Prokaryotes > Bacteria > Betaproteobacteria > Variovorax)
The steps and any description are KEGG's general ones. This genome's genes are matched to them by orthology.

[Reactions]
* D-Arginine => 5-Guanidino-2-oxopentanoate. D-Arginine + Acceptor + H2O <=> 5-Guanidino-2-oxopentanoate + Ammonia + Reduced acceptor (R11018, EC 1.4.99.6). Catalysed by D-arginine dehydrogenase: H7F36_00930.
* D-Ornithine <=> 5-Amino-2-oxopentanoic acid. D-Ornithine + 2-Oxo acid <=> 5-Amino-2-oxopentanoic acid + D-Amino acid (R02459, EC 2.6.1.21). Catalysed by D-alanine transaminase: H7F36_07025.
* D-Arginine <=> 5-Guanidino-2-oxopentanoate. D-Arginine + 2-Oxo acid <=> 5-Guanidino-2-oxopentanoate + D-Amino acid (R02924, EC 2.6.1.21). Catalysed by D-alanine transaminase: H7F36_07025.
* L-Alanine <=> D-Alanine (R00401, EC 5.1.1.1). Catalysed by alanine racemase: alr (H7F36_06460).
* D-Alanine <=> Pyruvate. D-Alanine + 2-Oxoglutarate <=> Pyruvate + D-Glutamate (R01148, EC 2.6.1.21). Catalysed by D-alanine transaminase: H7F36_07025.
* D-Alanine => D-Alanyl-D-alanine. ATP + 2 D-Alanine <=> ADP + Orthophosphate + D-Alanyl-D-alanine (R01150, EC 6.3.2.4). Catalysed by D-alanine-D-alanine ligase: H7F36_09065.
* D-Alanine <=> Pyruvate. D-Amino acid + Pyruvate <=> 2-Oxo acid + D-Alanine (R01344, EC 2.6.1.21). Catalysed by D-alanine transaminase: H7F36_07025.
* D-Glutamine => D-Glutamate. D-Glutamine + H2O <=> D-Glutamate + Ammonia (R01579, EC 3.5.1.2, 3.5.1.38). Catalysed by glutaminase: H7F36_06100; glutamin-(asparagin-)ase: H7F36_02390.
* D-Glutamate => UDP-N-acetylmuramoyl-L-alanyl-D-glutamate. ATP + UDP-N-acetylmuramoyl-L-alanine + D-Glutamate <=> ADP + Orthophosphate + UDP-N-acetylmuramoyl-L-alanyl-D-glutamate (R02783, EC 6.3.2.9). Catalysed by UDP-N-acetylmuramoylalanine--D-glutamate ligase: H7F36_09045.
* L-Glutamate <=> D-Glutamate (R00260, EC 5.1.1.3). Catalysed by glutamate racemase: murI (H7F36_19130).
* D-Phenylalanine => Phenylpyruvate. D-Phenylalanine + H2O + Quinone <=> Phenylpyruvate + Ammonia + Hydroquinone (R01374, EC 1.4.5.1). Catalysed by D-amino-acid dehydrogenase: H7F36_07130, H7F36_18790, H7F36_20095.
* D-Phenylalanine <=> Phenylpyruvate. D-Phenylalanine + 2-Oxoglutarate <=> Phenylpyruvate + D-Glutamate (R01582, EC 2.6.1.21). Catalysed by D-alanine transaminase: H7F36_07025.
* LL-2,6-Diaminoheptanedioate <=> meso-2,6-Diaminoheptanedioate (R02735, EC 5.1.1.7). Catalysed by diaminopimelate epimerase: dapF (H7F36_08915).
* meso-2,6-Diaminoheptanedioate => L-Lysine. meso-2,6-Diaminoheptanedioate <=> L-Lysine + CO2 (R00451, EC 4.1.1.20). Catalysed by diaminopimelate decarboxylase: lysA (H7F36_09950).
* D-Lysine => 6-Amino-2-oxohexanoate. D-Lysine + 2-Oxo acid <=> 6-Amino-2-oxohexanoate + D-Amino acid (R02851, EC 2.6.1.21). Catalysed by D-alanine transaminase: H7F36_07025.

This pathway is D-Amino acid metabolism - Variovorax sp. PAMC28562.
KEGG pathway vax00470
Class: Metabolism > Metabolism of other amino acids
